SRR9220446.asm1 (Gibbons-Lab/2021_microbiome_course_data): Murein Biosynthesis
Organism: an organism or community that the file does not name
15 reactions and 19 genes.
The model file names no subsystems; reactions are grouped by the subsystem or pathway that their identifiers have in BiGG, VMH, KEGG or MetaCyc, so a group may be only a fragment of its pathway.

1. Murein polymerizing transglycosylase (MPTG)
   2 Undecaprenyl-diphospho-N-acetylmuramoyl-(N-acetylglucosamine)-L-ala-D-glu-meso-2,6-diaminopimeloyl-D-ala-D-ala [cytosol] → 2 H+ [cytosol] + Two linked disacharide pentapeptide murein units (uncrosslinked, middle of chain) [periplasm] + 2 Undecaprenyl diphosphate [cytosol]
   Genes: k141_104_258 or k141_104_321 or k141_113_257 or k141_19_143 or (k141_104_321 and k141_89_42) or (k141_113_257 and k141_89_42) or (k141_19_143 and k141_89_42) or (k141_104_263 and k141_104_321 and k141_89_42) or (k141_104_263 and k141_112_60 and k141_89_42) or (k141_104_263 and k141_113_257 and k141_89_42) or (k141_104_263 and k141_19_143 and k141_89_42)
   MetaNetX MNXR143249

2. Murein crosslinking transpeptidase 1A:(A2pm->D-ala) (periplasm) (MCTP1App)
   Two linked disacharide pentapeptide murein units (uncrosslinked, middle of chain) → D-Alanine + Two disacharide linked murein units, pentapeptide crosslinked tetrapeptide (A2pm->D-ala) (middle of chain)  (periplasm)
   Genes: k141_104_258 or k141_104_321 or k141_19_143 or k141_34_205 or (k141_104_258 and k141_104_321 and k141_34_205) or (k141_104_258 and k141_19_143 and k141_34_205)
   MetaNetX MNXR101426

3. Murein D,D-carboxypeptidase (murein5px4p) (periplasm) (MDDCP1pp), EC 3.4.16.4
   H2O + Two disacharide linked murein units, pentapeptide crosslinked tetrapeptide (A2pm->D-ala) (middle of chain) → D-Alanine + Two disacharide linked murein units, tetrapeptide corsslinked tetrapeptide (A2pm->D-ala) (middle of chain)  (periplasm)
   Genes: k141_112_86 or k141_113_155 or k141_119_173 or k141_34_208 or k141_53_48 or k141_64_50
   MetaNetX MNXR143206

4. Murein L,D-carboxypeptidase (murein5px4p) (periplasm) (MLDCP1App), EC 3.4.17.13
   H2O + Two disacharide linked murein units, pentapeptide crosslinked tetrapeptide (A2pm->D-ala) (middle of chain) → D-Alanyl-D-alanine + Two disacharide linked murein units, tripeptide crosslinked tetrapeptide (A2pm->D-ala) (middle of chain)  (periplasm)
   Genes: k141_115_58 or k141_51_292 or k141_53_73 or k141_64_43 or k141_89_87
   MetaNetX MNXR143237

5. Murein crosslinking transpeptidase 1B:(A2pm->A2pm) (periplasm) (MCTP1Bpp)
   Two linked disacharide pentapeptide murein units (uncrosslinked, middle of chain) → D-Alanyl-D-alanine + Two disacharide linked murein units, pentapeptide corsslinked tripeptide (A2pm->A2pm) (middle of chain)  (periplasm)
   Genes: k141_104_321 or k141_115_58 or k141_19_143 or k141_34_205 or k141_51_292
   MetaNetX MNXR143204

6. Murein L,D-carboxypeptidase (murein5px3p) (periplasm) (MLDCP3App), EC 3.4.17.13
   H2O + Two disacharide linked murein units, pentapeptide corsslinked tripeptide (A2pm->A2pm) (middle of chain) → D-Alanyl-D-alanine + Two disacharide linked murein units, tripeptide crosslinked tripeptide (A2pm->A2pm) (middle of chain)  (periplasm)
   Genes: k141_115_58 or k141_51_292 or k141_53_73 or k141_64_43 or k141_89_87
   MetaNetX MNXR143241

7. Murein D,D-carboxypeptidase (murein5p5p) (periplasm) (MDDCP3pp), EC 3.4.16.4
   H2O + Two linked disacharide pentapeptide murein units (uncrosslinked, middle of chain) → D-Alanine + Two linked disacharide pentapeptide and tetrapeptide murein units (uncrosslinked, middle of chain)  (periplasm)
   Genes: k141_112_86 or k141_113_155 or k141_119_173 or k141_34_208 or k141_53_48 or k141_64_50
   MetaNetX MNXR101431

8. Murein D,D-carboxypeptidase (murein5p4p) (periplasm) (MDDCP4pp), EC 3.4.16.4
   H2O + Two linked disacharide pentapeptide and tetrapeptide murein units (uncrosslinked, middle of chain) → D-Alanine + Two linked disacharide tetrapeptide murein units (uncrosslinked, middle of chain)  (periplasm)
   Genes: k141_112_86 or k141_113_155 or k141_119_173 or k141_34_208 or k141_53_48 or k141_64_50
   MetaNetX MNXR143208

9. Murein L,D-carboxypeptidase (murein4p4p) (periplasm) (MLDCP1Bpp), EC 3.4.17.13
   H2O + Two linked disacharide tetrapeptide murein units (uncrosslinked, middle of chain) → D-Alanine + Two linked disacharide tetrapeptide and tripeptide murein units (uncrosslinked, middle of chain)  (periplasm)
   Genes: k141_115_58 or k141_51_292 or k141_53_73 or k141_64_43 or k141_89_87
   MetaNetX MNXR143238

10. Murein L,D-carboxypeptidase (murein4p3p) (periplasm) (MLDCP2Bpp), EC 3.4.17.13
   H2O + Two linked disacharide tetrapeptide and tripeptide murein units (uncrosslinked, middle of chain) → D-Alanine + Two linked disacharide tripeptide murein units (uncrosslinked, middle of chain)  (periplasm)
   Genes: k141_115_58 or k141_51_292 or k141_53_73 or k141_64_43 or k141_89_87
   MetaNetX MNXR143240

11. Murein L,D-carboxypeptidase (murein5p5p) (periplasm) (MLDCP2App), EC 3.4.17.13
   H2O + Two linked disacharide pentapeptide murein units (uncrosslinked, middle of chain) → D-Alanyl-D-alanine + Two linked disacharide pentapeptide and tripeptide murein units (uncrosslinked, middle of chain)  (periplasm)
   Genes: k141_115_58 or k141_51_292 or k141_53_73 or k141_64_43 or k141_89_87
   MetaNetX MNXR143239

12. Murein D,D-carboxypeptidase (murein5p3p) (periplasm) (MDDCP5pp), EC 3.4.16.4
   H2O + Two linked disacharide pentapeptide and tripeptide murein units (uncrosslinked, middle of chain) → D-Alanine + Two linked disacharide tetrapeptide and tripeptide murein units (uncrosslinked, middle of chain)  (periplasm)
   Genes: k141_112_86 or k141_113_155 or k141_119_173 or k141_34_208 or k141_53_48 or k141_64_50
   MetaNetX MNXR143209

13. Murein polymerizing transglycosylase 2 (three linked units) (MPTG2)
   Two linked disacharide pentapeptide murein units (uncrosslinked, middle of chain) [periplasm] + Undecaprenyl-diphospho-N-acetylmuramoyl-(N-acetylglucosamine)-L-ala-D-glu-meso-2,6-diaminopimeloyl-D-ala-D-ala [cytosol] → H+ [cytosol] + Three linked disacharide pentapeptide murein units (uncrosslinked, middle of chain) [periplasm] + Undecaprenyl diphosphate [cytosol]
   Genes: k141_104_321 or k141_113_257 or k141_19_143 or (k141_104_321 and k141_89_42) or (k141_113_257 and k141_89_42) or (k141_19_143 and k141_89_42) or (k141_104_263 and k141_104_321 and k141_89_42) or (k141_104_263 and k141_112_60 and k141_89_42) or (k141_104_263 and k141_113_257 and k141_89_42) or (k141_104_263 and k141_19_143 and k141_89_42)
   MetaNetX MNXR143250

14. Murein crosslinking transpeptidase 1A:(A2pm->D-ala) (periplasm) (MCTP2App)
   Three linked disacharide pentapeptide murein units (uncrosslinked, middle of chain) → 2 D-Alanine + Three disacharide linked murein units (pentapeptide crosslinked tetrapeptide (A2pm->D-ala) tetrapeptide corsslinked tetrapeptide (A2pm->D-ala)) (middle of chain)  (periplasm)
   Genes: k141_104_258 or k141_104_321 or k141_19_143 or k141_34_205 or (k141_104_258 and k141_104_321 and k141_34_205) or (k141_104_258 and k141_19_143 and k141_34_205)
   MetaNetX MNXR143205

15. Murein D,D-carboxypeptidase (murein5px4px4p) (periplasm) (MDDCP2pp), EC 3.4.16.4
   H2O + Three disacharide linked murein units (pentapeptide crosslinked tetrapeptide (A2pm->D-ala) tetrapeptide corsslinked tetrapeptide (A2pm->D-ala)) (middle of chain) → D-Alanine + Three disacharide linked murein units (tetrapeptide crosslinked tetrapeptide (A2pm->D-ala) & tetrapeptide corsslinked tetrapeptide (A2pm->D-ala)) (middle of chain)  (periplasm)
   Genes: k141_112_86 or k141_113_155 or k141_119_173 or k141_34_208 or k141_53_48 or k141_64_50
   MetaNetX MNXR143207

Genes: k141_104_258, k141_104_321, k141_19_143, k141_34_205, k141_115_58, k141_51_292, k141_112_86, k141_113_155, k141_119_173, k141_34_208, k141_53_48, k141_64_50, k141_53_73, k141_64_43, k141_89_87, k141_113_257, k141_89_42, k141_104_263, k141_112_60